A KEGG organism pathway
Organism: Streptomyces sp. CA-256286 (Prokaryotes > Bacteria > Actinomycetota > Streptomyces)
Derived from the reference map by orthology, which does not show that the pathway is active here.
Only part of this genome's gene assignments is listed here.

[Genes]
JHY03_53770: polyribonucleotide nucleotidyltransferase [K00962; EC 2.7.7.8]
groL_1 (JHY03_38980): chaperonin GroEL [K04077; EC 5.6.1.7]
groL_2 (JHY03_43830): chaperonin GroEL [K04077; EC 5.6.1.7]
ppk2_1 (JHY03_11530): polyphosphate kinase [K22468; EC 2.7.4.34]
ppk2_2 (JHY03_61650): polyphosphate kinase [K22468; EC 2.7.4.34]

This pathway is RNA degradation - Streptomyces sp. CA-256286.
KEGG pathway stcz03018
Class: Genetic Information Processing > Folding, sorting and degradation

The correct processing, quality control and turnover of cellular RNA molecules are critical to many aspects in the expression of genetic information. In eukaryotes, two major pathways of mRNA decay exist and both pathways are initiated by poly(A) shortening of the mRNA. In the 5' to 3' pathway, this is followed by decapping which then permits the 5' to 3' exonucleolytic degradation of transcripts. In the 3' to 5' pathway, the exosome, a large multisubunit complex, plays a key role. The exosome exists in archaeal cells, too. In bacteria, endoribonuclease E, a key enzyme involved in RNA decay and processing, organizes a protein complex called degradosome. RNase E or R interacts with the phosphate-dependent exoribonuclease polynucleotide phosphorylase, DEAD-box helicases, and additional factors in the RNA-degrading complex.
